Valine, leucine and isoleucine degradation - Neisseria meningitidis G2136 (serogroup B)
KEGG pathway nmd00280
Organism: Neisseria meningitidis G2136 (serogroup B) (Prokaryotes > Bacteria > Betaproteobacteria > Neisseria)
Projected from a reference pathway through KEGG orthologs, so not all of it need apply to this organism.
Only part of this genome's gene assignments is listed here.
Class: Metabolism > Amino acid metabolism

Reactions
L-Leucine <=> 4-Methyl-2-oxopentanoate. L-Leucine + 2-Oxoglutarate <=> 4-Methyl-2-oxopentanoate + L-Glutamate (R01090, EC 2.6.1.42). Catalysed by branched-chain amino acid aminotransferase: ilvE (NMBG2136_1762).
Enzyme N6-(dihydrolipoyl)lysine => Enzyme N6-(lipoyl)lysine. Enzyme N6-(dihydrolipoyl)lysine + NAD+ <=> Enzyme N6-(lipoyl)lysine + NADH + H+ (R07618, EC 1.8.1.4). Catalysed by dihydrolipoyl dehydrogenase: NMBG2136_0919, NMBG2136_0928, NMBG2136_1244.
L-Valine <=> 3-Methyl-2-oxobutanoic acid. L-Valine + 2-Oxoglutarate <=> 3-Methyl-2-oxobutanoic acid + L-Glutamate (R01214, EC 2.6.1.42). Catalysed by branched-chain amino acid aminotransferase: ilvE.
L-Isoleucine <=> (S)-3-Methyl-2-oxopentanoic acid. L-Isoleucine + 2-Oxoglutarate <=> (S)-3-Methyl-2-oxopentanoic acid + L-Glutamate (R02199, EC 2.6.1.42). Catalysed by branched-chain amino acid aminotransferase: ilvE.
